Glycine and Serine Metabolism in an organism or community that the file does not name
Subsystem of quercetin_model (AndrasHartmann/OptPipe), a genome-scale metabolic model of an organism or community that the file does not name. It holds 5 reactions and 5 genes.

- NAD+ + 3-Phospho-D-glycerate => H+ + NADH + 3-Phosphohydroxypyruvate in the cytoplasm. serA, encoded by serA.
- L-Glutamate + 3-Phosphohydroxypyruvate => 2-Oxoglutarate + O-Phospho-L-serine in the cytoplasm. serC, encoded by serC.
- H2O + O-Phospho-L-serine => 3 H+ + Phosphate + L-Serine in the cytoplasm. serB, encoded by serB.
- L-Serine <=> Pyruvate + Ammonia in the cytoplasm. sdaA, encoded by sdaA. Closed in the default model.
- L-Serine + 5,6,7,8-Tetrahydrofolate <=> H2O + Glycine + 5,10-Methylenetetrahydrofolate in the cytoplasm. glyA, encoded by glyA.

Genes: serA, serB, serC, sdaA, glyA